# Biosynthesis of nucleotide sugars - Microlunatus sp. Gsoil 973
KEGG pathway micg01250
Organism: Microlunatus sp. Gsoil 973 (Prokaryotes > Bacteria > Actinomycetota > Microlunatus)
Genes are placed on KEGG's reference pathway by orthology. The organism may not use every step.
Class: Pathway map

UDP-Glc biosynthesis, Glc => UDP-Glc (module M00549, complete in this genome):
Step 1: alpha-D-Glucose => alpha-D-Glucose 6-phosphate. ATP + alpha-D-Glucose <=> ADP + alpha-D-Glucose 6-phosphate (R01786, EC 2.7.1.2). Catalysed by glucokinase: GJV80_02615, GJV80_02625, GJV80_13350, GJV80_15985. Alternatively: Polyphosphate + alpha-D-Glucose <=> Polyphosphate + alpha-D-Glucose 6-phosphate (R02189, EC 2.7.1.63). Catalysed by polyphosphate glucokinase: GJV80_19790.
Step 2: alpha-D-Glucose 6-phosphate => D-Glucose 1-phosphate. D-Glucose 1-phosphate <=> alpha-D-Glucose 6-phosphate (R00959, EC 5.4.2.2). Catalysed by phosphoglucomutase: GJV80_05555.
Step 3: D-Glucose 1-phosphate => UDP-glucose. UTP + D-Glucose 1-phosphate <=> Diphosphate + UDP-glucose (R00289, EC 2.7.7.9). Catalysed by UTP--glucose-1-phosphate uridylyltransferase: GJV80_13285.

dTDP-L-Rha biosynthesis, Glc-1P => dTDP-L-Rha (module M00793, complete in this genome):
Step 1: D-Glucose 1-phosphate => dTDP-glucose. dTTP + D-Glucose 1-phosphate <=> Diphosphate + dTDP-glucose (R02328, EC 2.7.7.24). Catalysed by glucose-1-phosphate thymidylyltransferase: rfbA (GJV80_20905).
Step 2: dTDP-glucose => dTDP-4-oxo-6-deoxy-D-glucose. dTDP-glucose <=> dTDP-4-oxo-6-deoxy-D-glucose + H2O (R06513, EC 4.2.1.46). Catalysed by dTDP-glucose 4,6-dehydratase: rfbB (GJV80_20910).
Step 3: dTDP-4-oxo-6-deoxy-D-glucose <=> dTDP-4-dehydro-beta-L-rhamnose (R06514, EC 5.1.3.13). Catalysed by dTDP-4-dehydrorhamnose 3,5-epimerase/reductase: GJV80_20915.
Step 4: dTDP-4-dehydro-beta-L-rhamnose => dTDP-L-rhamnose. dTDP-L-rhamnose + NADP+ <=> dTDP-4-dehydro-beta-L-rhamnose + NADPH + H+ (R02777, EC 1.1.1.133). Catalysed by dTDP-4-dehydrorhamnose 3,5-epimerase/reductase: GJV80_20915.

UDP-L-FucNAc biosynthesis, UDP-GlcNAc => UDP-L-FucNAc (module M00923, complete in this genome):
Step 1: UDP-N-acetyl-alpha-D-glucosamine => UDP-2-acetamido-2,6-dideoxy-beta-L-arabino-hexos-4-ulose. UDP-N-acetyl-alpha-D-glucosamine <=> UDP-2-acetamido-2,6-dideoxy-beta-L-arabino-hexos-4-ulose + H2O (R09697, EC 4.2.1.115). Catalysed by UDP-N-acetylglucosamine 4,6-dehydratase: GJV80_08195.
Step 2: UDP-2-acetamido-2,6-dideoxy-beta-L-arabino-hexos-4-ulose <=> UDP-2-acetamido-2,6-dideoxy-beta-L-lyxo-4-hexulose (R12553, EC 1.1.1.367). Catalysed by UDP-2-acetamido-2,6-beta-L-arabino-hexul-4-ose reductase: GJV80_08200.
Step 3: UDP-2-acetamido-2,6-dideoxy-beta-L-lyxo-4-hexulose => UDP-2-acetamido-2,6-dideoxy-beta-L-talose. UDP-2-acetamido-2,6-dideoxy-beta-L-lyxo-4-hexulose + NADPH + H+ <=> UDP-2-acetamido-2,6-dideoxy-beta-L-talose + NADP+ (R12552, EC 1.1.1.367). Catalysed by UDP-2-acetamido-2,6-beta-L-arabino-hexul-4-ose reductase: GJV80_08200.
Step 4: UDP-2-acetamido-2,6-dideoxy-beta-L-talose <=> UDP-N-acetyl-beta-L-fucosamine (R10676, EC 5.1.3.28). Catalysed by UDP-N-acetyl-L-fucosamine synthase: GJV80_08205.

GDP-Man biosynthesis, Fru-6P => GDP-Man (module M01000, complete in this genome):
Step 1: D-Fructose 6-phosphate <=> D-Mannose 6-phosphate. D-Mannose 6-phosphate <=> D-Fructose 6-phosphate (R00772, EC 5.3.1.8). Catalysed by mannose-6-phosphate isomerase: GJV80_10950, manA (GJV80_13740).
Step 2: D-Mannose 6-phosphate <=> D-Mannose 1-phosphate (R01818, EC 5.4.2.8). Catalysed by phosphomannomutase: GJV80_22805.
Step 3: D-Mannose 1-phosphate => GDP-mannose. GTP + D-Mannose 1-phosphate <=> Diphosphate + GDP-mannose (R00885, EC 2.7.7.13). Catalysed by mannose-1-phosphate guanylyltransferase: GJV80_00170.

UDP-MurNAc biosynthesis, Fru-6P => UDP-MurNAc (module M00995, partly present):
Step 1: D-Fructose 6-phosphate => D-Glucosamine 6-phosphate. L-Glutamine + D-Fructose 6-phosphate <=> L-Glutamate + D-Glucosamine 6-phosphate (R00768, EC 2.6.1.16). Catalysed by glutamine---fructose-6-phosphate transaminase (isomerizing): GJV80_20150, glmS (GJV80_22375).
Step 2: D-Glucosamine 6-phosphate => alpha-D-Glucosamine 1-phosphate. Reaction R02060. No gene is listed for this step.
Step 3: alpha-D-Glucosamine 1-phosphate => N-Acetyl-alpha-D-glucosamine 1-phosphate. Acetyl-CoA + alpha-D-Glucosamine 1-phosphate <=> CoA + N-Acetyl-alpha-D-glucosamine 1-phosphate (R05332, EC 2.3.1.157). Catalysed by bifunctional UDP-N-acetylglucosamine pyrophosphorylase / glucosamine-1-phosphate N-acetyltransferase: glmU (GJV80_12865).
Step 4: N-Acetyl-alpha-D-glucosamine 1-phosphate => UDP-N-acetyl-alpha-D-glucosamine. UTP + N-Acetyl-alpha-D-glucosamine 1-phosphate <=> Diphosphate + UDP-N-acetyl-alpha-D-glucosamine (R00416, EC 2.7.7.23). Catalysed by bifunctional UDP-N-acetylglucosamine pyrophosphorylase / glucosamine-1-phosphate N-acetyltransferase: glmU.
Step 5: UDP-N-acetyl-alpha-D-glucosamine => UDP-N-acetyl-3-(1-carboxyvinyl)-D-glucosamine. Phosphoenolpyruvate + UDP-N-acetyl-alpha-D-glucosamine <=> UDP-N-acetyl-3-(1-carboxyvinyl)-D-glucosamine + Orthophosphate (R00660, EC 2.5.1.7). Catalysed by UDP-N-acetylglucosamine 1-carboxyvinyltransferase: GJV80_06325.
Step 6: UDP-N-acetyl-3-(1-carboxyvinyl)-D-glucosamine => UDP-N-acetylmuramate. UDP-N-acetylmuramate + NAD+ <=> UDP-N-acetyl-3-(1-carboxyvinyl)-D-glucosamine + NADH + H+ (R03191, EC 1.3.1.98). Catalysed by UDP-N-acetylmuramate dehydrogenase: GJV80_21705. Alternatively: UDP-N-acetylmuramate + NADP+ <=> UDP-N-acetyl-3-(1-carboxyvinyl)-D-glucosamine + NADPH + H+ (R03192, EC 1.3.1.98). Catalysed by UDP-N-acetylmuramate dehydrogenase: GJV80_21705.

Further reactions:
1,6-Anhydro-N-acetyl-beta-muramate => N-Acetylmuramic acid 6-phosphate. ATP + 1,6-Anhydro-N-acetyl-beta-muramate + H2O <=> ADP + N-Acetylmuramic acid 6-phosphate (R12755, EC 2.7.1.170). Catalysed by anhydro-N-acetylmuramic acid kinase: GJV80_13395.
UDP-glucose => UDP-glucuronate. UDP-glucose + H2O + 2 NAD+ <=> UDP-glucuronate + 2 NADH + 2 H+ (R00286, EC 1.1.1.22). Catalysed by UDPglucose 6-dehydrogenase: GJV80_15000, GJV80_22665.
alpha-D-Galactose => alpha-D-Galactose 1-phosphate. ATP + alpha-D-Galactose <=> ADP + alpha-D-Galactose 1-phosphate (R01092, EC 2.7.1.6). Catalysed by galactokinase: galK (GJV80_05170).
UDP-glucose <=> UDP-alpha-D-galactose (R00291, EC 5.1.3.2). Catalysed by UDP-glucose 4-epimerase: galE (GJV80_01665), galE (GJV80_07030), GJV80_11160, GJV80_14490.
D-Glucose 1-phosphate => ADP-glucose. ATP + D-Glucose 1-phosphate <=> Diphosphate + ADP-glucose (R00948, EC 2.7.7.27). Catalysed by glucose-1-phosphate adenylyltransferase: glgC (GJV80_12165).
dTDP-6-deoxy-beta-L-talose <=> dTDP-L-rhamnose (R10279, EC 5.1.3.25). Catalysed by dTDP-L-rhamnose 4-epimerase: GJV80_21625.
alpha-D-Glucose 6-phosphate <=> D-Fructose 6-phosphate (R13199, EC 5.3.1.9). Catalysed by glucose-6-phosphate isomerase: GJV80_19715.
UDP-glucose => UDP-6-sulfoquinovose. UDP-glucose + Sulfite <=> UDP-6-sulfoquinovose + H2O (R05775, EC 3.13.1.1). Catalysed by UDP-sulfoquinovose synthase: GJV80_11155.
D-Fructose => D-Fructose 6-phosphate. ATP + D-Fructose <=> ADP + D-Fructose 6-phosphate (R00760, EC 2.7.1.4). Catalysed by fructokinase: GJV80_01630.

Modules complete in this genome:
UDP-Glc biosynthesis, Glc => UDP-Glc (M00549)
dTDP-L-Rha biosynthesis, Glc-1P => dTDP-L-Rha (M00793)
UDP-L-FucNAc biosynthesis, UDP-GlcNAc => UDP-L-FucNAc (M00923)
GDP-Man biosynthesis, Fru-6P => GDP-Man (M01000)
